Alternate Carbon Metabolism in an organism or community that the file does not name
Subsystem of iCHO2441 (HamedRst/GEM-engine), a genome-scale metabolic model of an organism or community that the file does not name. It holds 33 reactions and 58 genes.
The model file names no subsystems; reactions are grouped by the subsystem or pathway that their identifiers have in BiGG, VMH, KEGG or MetaCyc, so a group may be only a fragment of its pathway.

1. N-acetylglucosamine-6-phosphate deacetylase, EC 3.5.1.25
   H2O + N-acetyl-D-glucosamine 6-phosphate(2-) -> D-Glucosamine 6-phosphate + acetate  (cytosol)
   Genes: 100771907

2. glucosamine-6-phosphate deaminase, EC 3.5.99.6
   H2O + D-Glucosamine 6-phosphate -> Ammonium + D-Fructose 6-phosphate  (cytosol)
   Genes: 100761133 or 100689210

3. mannose-6-phosphate isomerase, EC 5.3.1.8
   D-Mannose 6-phosphate <-> D-Fructose 6-phosphate  (cytosol)
   Genes: 100764596

4. alkaline phosphatase, EC 3.1.3, 3.1.3.1, 3.1.3.2
   H2O + Dihydroxyacetone phosphate -> phosphate + glycerone, dihydroxyacetone  (cytosol)
   Genes: 100751774 or 100771587 or 100751196 or 103159036 or 100750903

5. N-acetyl-D-mannosamine kinase, EC 2.7.1.60
   ATP(4-) + N-acetyl-D-mannosamine -> H+ + ADP(3-) + N-acetyl-D-mannosamine 6-phosphate(2-)  (cytosol)
   Genes: 100689450 or 100758117

6. Deoxyribokinase, EC 2.7.1.15
   ATP(4-) + 2-deoxy-D-ribose -> H+ + ADP(3-) + 2-deoxy-D-ribose 5-phosphate(2-)  (cytosol)
   Genes: 100762399

7. deoxyribose-phosphate aldolase, EC 4.1.2.4
   2-deoxy-D-ribose 5-phosphate(2-) -> acetaldehyde + Glyceraldehyde 3-phosphate  (cytosol)
   Genes: 100750675

8. aldehyde dehydrogenase (acetaldehyde, NAD), EC 1.2.1.3, 1.2.1.5
   H2O + NAD(1-) + acetaldehyde -> 2 H+ + NADH(2-) + acetate  (cytosol)
   Genes: 100756470 or 100757371 or 100756509 or 100772304 or 100757658 or 100763332 or 100772304 or 100755596 or 100761706 or 100768367 or 100768654 or 100772304 or 100758951 or 100768227

9. alcohol dehydrogenase (methanol), EC 1.1.1.244
   NAD(1-) + methanol <-> H+ + NADH(2-) + formaldehyde  (cytosol)
   Genes: 100767633 or 100756617 or 100760081 or 100767061 or 100759210 or 100767929 or 100764101 or 100773005

10. hydroxypyruvate reductase (NADH), EC 1.1.1.26, 1.1.1.29, 1.1.1.81
   H+ + NADH(2-) + 3-hydroxypyruvate -> NAD(1-) + D-glycerate  (cytosol)
   Genes: 100752744 or 100769710

11. lactaldehyde dehydrogenase, EC 1.2.1.22
   H2O + NAD(1-) + (S)-lactaldehyde -> 2 H+ + NADH(2-) + (S)-lactate  (cytosol)
   Genes: 100756470 or 100768227 or 100755596 or 100757658 or 100757371 or 100756509 or 100758951 or 100763332 or 100772304

12. Alcohol dehydrogenase (glycerol), EC 1.1.1.21, 1.1.1.72
   H2O + NAD(1-) + D-Glyceraldehyde -> 2 H+ + NADH(2-) + D-glycerate  (cytosol)
   Genes: 100756509 or 100757658 or 100765516

13. aldehyde dehydrogenase (acetaldehyde, NADP), EC 1.2.1.-, 1.2.1.4, 1.2.1.5
   H2O + NADP(-3) + acetaldehyde -> 2 H+ + NADPH(-4) + acetate  (cytosol)
   Genes: 100772304 or 100757371 or 100757658 or 100763332 or 100758951 or 100755596 or 100756470

14. Hydroxypyruvate reductase (NADPH), EC 1.1.1, 1.1.1.79, 1.1.1.81
   H+ + NADPH(-4) + 3-hydroxypyruvate -> NADP(-3) + D-glycerate  (cytosol)
   Genes: 100752744

15. Propane-1,2-diol:NADP+ 1-oxidoreductase, EC 1.1.1
   H+ + NADPH(-4) + (R)-lactaldehyde -> NADP(-3) + (R)-propane-1,2-diol  (cytosol)
   Genes: 100689106 or 100757262 or 100689318 or 100751272

16. 2-Deoxy-D-ribose 1-phosphate 1,5-phosphomutase, EC 5.4.2.7
   2-Deoxy-D-ribose 1-phosphate <-> 2-deoxy-D-ribose 5-phosphate(2-)  (cytosol)
   Genes: 100761029

17. glycerol kinase, EC 2.7.1.30
   ATP(4-) + Glycerol -> H+ + ADP(3-) + Glycerol 3-phosphate  (cytosol)
   Genes: 100753140

18. hexokinase (D-mannose:ATP), EC 2.7.1.1, 2.7.1.7
   ATP(4-) + D-Mannose -> H+ + ADP(3-) + D-Mannose 6-phosphate  (cytosol)
   Genes: 100763110 or 100765413 or 100765703 or 100772205 or 100765901

19. phosphomannomutase, EC 5.4.2.8
   D-Mannose 1-phosphate <-> D-Mannose 6-phosphate  (cytosol)
   Genes: 100765196 or 100771643

20. hexokinase (D-fructose:ATP), EC 2.7.1.1, 2.7.1.4
   ATP(4-) + D-Fructose -> H+ + ADP(3-) + D-Fructose 6-phosphate  (cytosol)
   Genes: 100763110 or 100765413 or 100772205 or 100765901 or 100765703

21. inositol oxygenase, EC 1.13.99.1
   O2 + myo-inositol -> H2O + H+ + D-glucuronate  (cytosol)
   Genes: 100756277

22. 2-methylcitrate synthase, EC 2.3.3.5
   H2O + Oxaloacetate + Propanoyl-CoA -> H+ + 2-methylcitrate(3-) + CoA  (cytosol)

23. 2-methylisocitrate dehydratase, EC 4.2.1.99
   H2O + (Z)-but-2-ene-1,2,3-tricarboxylate <-> (2S,3R)-3-hydroxybutane-1,2,3-tricarboxylate  (cytosol)

24. Maltodextrin glucosidase (maltotriose), EC 3.2.1.20
   H2O + maltotriose -> D-glucose + Maltose  (cytosol)
   Genes: 100770033

25. phenylacetate-CoA ligase, EC 6.2.1.30
   ATP(4-) [cytosol] + CoA [cytosol] + phenylacetate [cytosol] -> AMP(2-) [cytosol] + Diphosphate(3-) [cytosol] + phenylacetyl-CoA(4-) [mitochondrion]

26. Phosphoglycolate phosphatase, EC 3.1.3.18
   H2O + 2-phosphonatoglycolate(3-) -> phosphate + Glycolate; 2-Hydroxyethanoat  (cytosol)
   Genes: 100770052

27. phosphopentomutase, EC 5.4.2, 5.4.2.2, 5.4.2.7
   alpha-D-Ribose 1-phosphate <-> alpha-D-Ribose 5-phosphate  (cytosol)
   Genes: 100761029

28. ribokinase, EC 2.7.1.15
   ATP(4-) + D-ribose -> H+ + ADP(3-) + alpha-D-Ribose 5-phosphate  (cytosol)
   Genes: 100762399

29. alpha,alpha-trehalase, EC 3.2.1.28
   H2O + Trehalose -> 2 D-glucose  (cytosol)
   Genes: 100759542

30. UDPglucose 4-epimerase, EC 5.1.3.2
   UDPglucose <-> UDP-D-galactose(2-)  (cytosol)
   Genes: 100759306

31. UDPglucose--hexose-1-phosphate uridylyltransferase, EC 2.7.7.12
   (2R,3R,4S,5R,6R)-3,4,5-trihydroxy-6-(hydroxymethyl)oxan-2-yl phosphate + UDPglucose <-> D-Glucose 1-phosphate + UDP-D-galactose(2-)  (cytosol)
   Genes: 100752522

32. phosphoglucomutase, EC 5.4.2.2, 5.4.2.5, 5.4.2.8
   D-Glucose 1-phosphate <-> D-Glucose 6-phosphate  (cytosol)
   Genes: 100753184 or 100761029 or 100770590

33. xylulokinase, EC 2.7.1.17
   ATP(4-) + D-xylulose -> H+ + ADP(3-) + D-xylulose 5-phosphate(2-)  (cytosol)
   Genes: 100750577